One subsystem of EMBL GEMs Streptomyces gilvigriseus MUSC 26, a genome-scale metabolic model of Streptomyces gilvigriseus MUSC 26: 8 reactions and 7 genes.
The model file names no subsystems; reactions are grouped by the subsystem or pathway that their identifiers have in BiGG, VMH, KEGG or MetaCyc, so a group may be only a fragment of its pathway.

1. Acetaldehyde dehydrogenase (acetylating), EC 1.2.1.10
   Acetaldehyde + CoA + NAD+ ⇌ Acetyl-CoA + H+ + NADH  (cytosol)
   Genes: WP_071656882.1

2. Phosphotransacetylase, EC 2.3.1.8
   Acetyl-CoA + Phosphate ⇌ Acetyl phosphate + CoA  (cytosol)
   Genes: WP_071656821.1

3. Acetate kinase, EC 2.7.2.15
   Acetate + ATP ⇌ Acetyl phosphate + ADP  (cytosol)
   Genes: WP_071656822.1

4. Acetyl-CoA synthetase, EC 6.2.1.1
   Acetate + ATP + CoA → Acetyl-CoA + AMP + Diphosphate  (cytosol)
   Genes: WP_071656156.1

5. Aldose reductase (acetol)
   Acetol + H+ + NADPH → (S)-Propane-1,2-diol + NADP+  (cytosol)

6. Lactate racemase, EC 5.1.2.1
   L-Lactate ⇌ D-Lactate  (cytosol)
   Genes: WP_071658506.1

7. Pyruvate formate lyase, EC 2.3.1.54
   CoA + Pyruvate → Acetyl-CoA + Formate  (cytosol)
   Genes: WP_071656883.1 or (WP_071656883.1 and WP_071656884.1)

8. Pyruvate synthase
   CoA + 2 Flavodoxin semi oxidized + Pyruvate → Acetyl-CoA + CO2 + 2 Flavodoxin reduced + H+  (cytosol)

Genes: WP_071656882.1, WP_071656822.1, WP_071656156.1, WP_071658506.1, WP_071656883.1, WP_071656884.1, WP_071656821.1

Subsystem: Pyruvate metabolism